Cardiolipin Biosynthesis CL(14:1(9Z)/15:0/15:1(9Z)/20:1(13Z)) (SMP0009897, PW010755)

Organism: Saccharomyces cerevisiae
Category: Metabolite Pathway / Metabolic

Summary:
The biosynthesis of cardiolipin (CL) begins in the endoplasmic reticulum. Glycerone phosphate interacts with an NADPH resulting in the release of NADP and glycerol 3-phosphate. Glycerol 3-phosphate reacts with glycerol-3-phosphate O-acyltransferase resulting in the release of 1-acyl-sn-glycerol 3-phosphate (lysophosphatidic acid or LysoPA). The resulting compound reacts with an acyl-CoA via lysophosphatidate acyltransferase, resulting in the release of a phosphatidic acid (PA or 1,2-diacyl-sn-glycerol 3-phosphate). Phosphatidic acid is transported to the mitochondrial outer membrane. Once in, it gets transported into the mitochondrial inner membrane. The phosphatidic acid reacts with cytidine triphosphate through a phosphatidate cytidyltransferase resulting in the release of a CDP-diacylglycerol (CDP-DG). The resulting compound reacts with a glycerol 3-phosphate through a CDP-diacylglycerol-glycerol-3-phosphate 3-phosphatidyltransferase resulting in the release of cytidine monophosphate and phosphatidylglycerophosphate (PGP). PGP reacts with phosphatidylglycerophosphatase GEP4 resulting in the release of phosphatidylglycerol (PG). PG reacts with a CDP-DG through a cardiolipin synthase resulting in the release of CL and cytidine monophosphate. Cardiolipin remodelling begins with the removal of an acyl chain to form 1-monolysocardiolipin (1-MLCL) via the lipase Cld1p. This is followed by the enzyme Taz1p transferring an acyl chain from a phospholipid (e.g. phosphatidylcholine) to reform cardiolipin.

Reactions and transport:
1. Hydrogen Ion + Glycerone phosphate + NADPH => NADP + Glycerol 3-phosphate
2. (2E)-Hexadecenoyl-CoA + Glycerol 3-phosphate => Coenzyme A + 1-palmitoylglycerol 3-phosphate; catalysed by Glycerol-3-phosphate O-acyltransferase (GPT2, SCT1)
3. Palmityl-CoA + 1-palmitoylglycerol 3-phosphate => Coenzyme A + PA(14:1(9Z)/15:0); catalysed by oleoyl-CoA: lysophosphatidate acyltransferase (LOA1, ALE1, TGL4, SLC1, TGL5)
4. Transport: PA(14:1(9Z)/15:0) [Endoplasmic Reticulum] => PA(14:1(9Z)/15:0) [Mitochondrial Outer Membrane]; transporter: ERMES COMPLEX (MMM1, MDM12, MDM10, MDM34)
5. Transport: PA(14:1(9Z)/15:0) [Mitochondrial Outer Membrane] => PA(14:1(9Z)/15:0) [Inner Membrane]; transporter: Ups1/Mdm35p heterodimer (UPS1, MDM35)
6. Cytidine triphosphate + Hydrogen Ion + PA(14:1(9Z)/15:0) => CDP-DG(14:1(9Z)/15:0) + Pyrophosphate; catalysed by Phosphatidate cytidylyltransferase (CDS1, TAM41); EC 2.7.7.41
7. CDP-DG(14:1(9Z)/15:0) + Glycerol 3-phosphate => Cytidine monophosphate + PGP(16:0/16:0) + Hydrogen Ion; catalysed by CDP-diacylglycerol--glycerol-3-phosphate 3-phosphatidyltransferase (PGS1); EC 2.7.8.5
8. Water + PGP(16:0/16:0) => PG(16:0/16:0) + Phosphate; catalysed by Phosphatidylglycerophosphatase GEP4, mitochondrial (GEP4); EC 3.1.3.27
9. PG(16:0/16:0) + CDP-DG(15:1(9Z)/20:1(13Z)) => Cytidine monophosphate + Hydrogen Ion + CL(14:1(9Z)/15:0/15:1(9Z)/20:1(13Z)); catalysed by Cardiolipin synthase (CMP-forming) (CRD1); EC 2.7.8.41
10. CL(14:1(9Z)/15:0/15:1(9Z)/20:1(13Z)) => CL(14:1(9Z)/15:0/15:1(9Z)/20:1(13Z)) (the change is not specified)
11. CL(14:1(9Z)/15:0/15:1(9Z)/20:1(13Z)) => 1-MLCL(0:0/14:1(9Z)/15:0/15:1(9Z)); catalysed by lipase Cldp1 (CENPK1137D_3078)
12. 1-MLCL(0:0/14:1(9Z)/15:0/15:1(9Z)) => 2-MLCL(14:1(9Z)/15:0/15:1(9Z)/0:0)
13. 2-MLCL(14:1(9Z)/15:0/15:1(9Z)/0:0) => 2-MLCL(14:1(9Z)/15:0/15:1(9Z)/0:0) (the change is not specified)
14. 2-MLCL(14:1(9Z)/15:0/15:1(9Z)/0:0) => CL(14:1(9Z)/15:0/15:1(9Z)/20:1(13Z)); catalysed by transacylase Taz1p (CENPK1137D_1833)

Proteins:
Glycerol-3-phosphate O-acyltransferase 2 (GPT2, P36148); Glycerol-3-phosphate O-acyltransferase 1 (SCT1, P32784); acyl-CoA:lyso-phospholipid acyltransferase (ALE1, Q08548); Probable 1-acyl-sn-glycerol-3-phosphate acyltransferase (SLC1, P33333); Lipase 4 (TGL4, P36165); Lysophosphatidic acid:oleoyl-CoA acyltransferase 1 (LOA1, Q06508); Lipase 5 (TGL5, Q12043); CDP-diacylglycerol--glycerol-3-phosphate 3-phosphatidyltransferase (PGS1, P25578); Phosphatidate cytidylyltransferase, mitochondrial (TAM41, P53230); Phosphatidylglycerophosphatase GEP4, mitochondrial (GEP4, P38812); Protein UPS1, mitochondrial (UPS1, Q05776); Mitochondrial distribution and morphology protein 34 (MDM34, P53083); Phosphatidate cytidylyltransferase (CDS1, P38221); Mitochondrial distribution and morphology protein 35 (MDM35, O60200); Maintenance of mitochondrial morphology protein 1 (MMM1, P41800); Mitochondrial distribution and morphology protein 10 (MDM10, P18409); Mitochondrial distribution and morphology protein 12 (MDM12, Q92328); Cardiolipin synthase (CMP-forming) (CRD1, Q07560); lipase Cldp1 (CENPK1137D_3078, N1P9W4); transacylase Taz1p (CENPK1137D_1833, N1NWI7)

Metabolites:
(2E)-Hexadecenoyl-CoA; 1-MLCL(0:0/14:1(9Z)/15:0/15:1(9Z)); 1-palmitoylglycerol 3-phosphate; 2-MLCL(14:1(9Z)/15:0/15:1(9Z)/0:0); CDP-DG(14:1(9Z)/15:0); CDP-DG(15:1(9Z)/20:1(13Z)); CL(14:1(9Z)/15:0/15:1(9Z)/20:1(13Z)); Coenzyme A; Cytidine monophosphate; Cytidine triphosphate; Glycerol 3-phosphate; Glycerone phosphate; Hydrogen Ion; NADP; NADPH; PA(14:1(9Z)/15:0); PG(16:0/16:0); PGP(16:0/16:0); Palmityl-CoA; Phosphate; Pyrophosphate; Water

References:
PMID 8196651, PMID 7961476, PMID 15210723, PMID 7476212, PMID 8789261, PMID 9169874, PMID 11544256, PMID 8196765, PMID 24374639, PMID 7608137, PMID 1332308, PMID 8972579, PMID 8203164